One subsystem of metaCycRxns (SysBioChalmers/RAVEN), a genome-scale metabolic model of an organism or community that the file does not name: 7 reactions.

- Xylose + NAD(P)+ -> D-Xylonolactone + NADH-P-OR-NOP + H+. xylose dehydrogenase (EC 1.1.1.359), no gene assigned. PMID 20736170, 16849334.
- D-Xylonolactone + H2O -> (2R,3S,4R)-2,3,4,5-tetrahydroxypentanoate + H+. D-xylonolactonase, no gene assigned. PMID 19584053.
- (2R,3S,4R)-2,3,4,5-tetrahydroxypentanoate -> 2-Dehydro-3-deoxy-L-pentonate + H2O. D-xylo-aldonate dehydratase (EC 4.2.1.82), no gene assigned.
- 2-Dehydro-3-deoxy-L-pentonate <-> Glycolaldehyde + Pyruvate. 2-Dehydro-3-deoxy-D-pentanoate glycoaldehyde-lyase (EC 4.1.2.28), no gene assigned.
- an oxidized electron carrier + Glycolaldehyde -> A(H2) + Glycolate + H+. RXN-14642, no gene assigned. PMID 20736170.
- Glycolate + NAD <-> Glyoxalate + NADH + H+. Glycolate:NAD+ oxidoreductase (EC 1.1.1.26), no gene assigned.
- Acetyl-CoA + Glyoxalate + H2O -> CoA + L-Malate + H+. L-Malate glyoxylate-lyase (CoA-acetylating) (EC 2.3.3.9), no gene assigned.

Subsystem: D-xylose degradation IV